Pyrimidine catabolism in Kallipyga massiliensis ph2
Subsystem of AGORA 1.03 Kallipyga massiliensis ph2, a genome-scale metabolic model of Kallipyga massiliensis ph2. It holds 11 reactions and 7 genes.

1. DCMP Deaminase, EC 3.5.4.12
   dCMP + Water + proton <=> dUMP + Ammonium  (cytosol)
   Genes: g.206992.CDS.755

2. 5-Nucleotidase (dUMP), EC 3.1.3.5, 3.1.3.89
   dUMP + Water => Deoxyuridine + hydrogenphosphate  (cytosol)

3. dCTP aminohydrolase (dUMP-forming)
   dCTP + 2 Water => dUMP + Ammonium + Diphosphate  (cytosol)
   Genes: g.206992.CDS.1580

4. Deoxycytidine Deaminase, EC 3.5.4.5
   Deoxycytidine + Water + proton => Deoxyuridine + Ammonium  (cytosol)
   Genes: g.206992.CDS.1580 or g.206992.CDS.1148

5. DUTP Diphosphatase, EC 3.6.1.-, 3.6.1.23, 3.6.1.9
   dUTP + Water => dUMP + proton + Diphosphate  (cytosol)
   Genes: g.206992.CDS.1178 or g.206992.CDS.16

6. 5-Nucleotidase (UMP), EC 3.1.3.5
   Water + UMP => hydrogenphosphate + Uridine  (cytosol)

7. Pyrimidine-Nucleoside Phosphorylase (Uracil), EC 2.4.2.2, 2.4.2.3
   hydrogenphosphate + Uridine <=> alpha-D-Ribose 1-phosphate + uracil  (cytosol)
   Genes: g.206992.CDS.1463 or g.206992.CDS.758

8. pyrimidine nucleoside phosphorylase cytosine
   cytosine + alpha-D-Ribose 1-phosphate <=> Cytidine + hydrogenphosphate  (cytosol)
   Genes: g.206992.CDS.1463

9. Cytidine Deaminase, EC 3.5.4.5
   Cytidine + Water + proton => Ammonium + Uridine  (cytosol)
   Genes: g.206992.CDS.1580 or g.206992.CDS.1148

10. 5-Nucleotidase (CMP), EC 3.1.3.5, 3.1.3.91
   CMP + Water => Cytidine + hydrogenphosphate  (cytosol)

11. 5-Nucleotidase (dTMP), EC 3.1.3.35, 3.1.3.5, 3.1.3.89
   dTMP + Water => hydrogenphosphate + Thymidine  (cytosol)

Genes: g.206992.CDS.1580, g.206992.CDS.1148, g.206992.CDS.755, g.206992.CDS.1178, g.206992.CDS.16, g.206992.CDS.1463, g.206992.CDS.758